A KEGG organism pathway
Organism: Mangrovibacillus cuniculi (Prokaryotes > Bacteria > Bacilli > Mangrovibacillus) (part 4 of 5)
Derived from the reference map by orthology, which does not show that the pathway is active here.

## Further reactions
1D-myo-Inositol 3-phosphate <=> myo-Inositol. 1D-myo-Inositol 3-phosphate + H2O <=> myo-Inositol + Orthophosphate (R01187, EC 3.1.3.25). Catalysed by myo-inositol-1(or 4)-monophosphatase: G8O30_04130.
UDP-alpha-D-galactose <=> UDP-glucose. UDP-glucose <=> UDP-alpha-D-galactose (R00291, EC 5.1.3.2). Catalysed by UDP-glucose 4-epimerase: galE (G8O30_00365), galE (G8O30_12110).
1-Acyl-sn-glycerol 3-phosphate <=> Phosphatidate. Phosphatidate + CoA <=> 1-Acyl-sn-glycerol 3-phosphate + Acyl-CoA (R02241, EC 2.3.1.51). Catalysed by 1-acyl-sn-glycerol-3-phosphate acyltransferase: G8O30_06425, G8O30_06935.
alpha-D-Glucose 6-phosphate <=> D-Glucose 1-phosphate. D-Glucose 1-phosphate <=> alpha-D-Glucose 6-phosphate (R00959, EC 5.4.2.2). Catalysed by phosphoglucomutase: G8O30_02170.
D-Ornithine + Citrate <=> N5-Citryl-D-ornithine. D-Ornithine + Citrate + ATP <=> N5-Citryl-D-ornithine + AMP + Diphosphate (R12353, EC 6.3.2.58). Catalysed by D-ornithine---citrate ligase: G8O30_00930, G8O30_00935.
L-Arogenate <=> L-Phenylalanine. L-Arogenate <=> L-Phenylalanine + H2O + CO2 (R00691, EC 4.2.1.51). Catalysed by prephenate dehydratase: pheA.
L-Glutamate 5-semialdehyde <=> L-Glutamate. L-Glutamate 5-semialdehyde + NADP+ + H2O <=> L-Glutamate + NADPH + H+ (R13148, EC 1.2.1.88). Catalysed by 1-pyrroline-5-carboxylate dehydrogenase: pruA (G8O30_10420).
UDP-N-acetyl-alpha-D-glucosamine <=> UDP-N-acetyl-D-mannosamine (R00420, EC 5.1.3.14). Catalysed by UDP-N-acetylglucosamine 2-epimerase (non-hydrolysing): wecB (G8O30_12465).
Hexadecanoic acid <=> Palmitoyl-CoA. ATP + Hexadecanoic acid + CoA <=> AMP + Palmitoyl-CoA + Diphosphate (R01280, EC 6.2.1.3). Catalysed by long-chain-fatty-acid---CoA ligase: G8O30_00245, G8O30_03090, G8O30_09395.
D-Ribose 5-phosphate <=> 5-Phospho-alpha-D-ribose 1-diphosphate. ATP + D-Ribose 5-phosphate <=> AMP + 5-Phospho-alpha-D-ribose 1-diphosphate (R01049, EC 2.7.6.1). Catalysed by ribose-phosphate pyrophosphokinase: G8O30_13955.
D-Ribose 5-phosphate + D-Glyceraldehyde 3-phosphate + L-Glutamine <=> Pyridoxal phosphate. D-Ribose 5-phosphate + D-Glyceraldehyde 3-phosphate + L-Glutamine <=> Pyridoxal phosphate + L-Glutamate + 3 H2O + Orthophosphate (R10089, EC 4.3.3.6). Catalysed by pyridoxal 5'-phosphate synthase pdxS subunit: pdxS (G8O30_13750); pyridoxal 5'-phosphate synthase pdxT subunit: pdxT (G8O30_13755).
2-Oxoadipate <=> Glutaryl-CoA. 2-Oxoadipate + CoA + NAD+ <=> Glutaryl-CoA + CO2 + NADH + H+ (R01933, EC 1.2.1.-). Catalysed by dihydrolipoyl dehydrogenase: lpdA; 2-oxoglutarate dehydrogenase E2 component (dihydrolipoamide succinyltransferase): odhB.
Presqualene diphosphate <=> 4,4'-Diapophytoene. Presqualene diphosphate <=> 4,4'-Diapophytoene + Diphosphate (R09793, EC 2.5.1.96). Catalysed by 4,4'-diapophytoene synthase: G8O30_03230.
4,4'-Diaponeurosporenic acid <=> Glucosyl-4,4'-diaponeurosporenoate (R07655, EC 2.4.1.-). Catalysed by 4,4'-diaponeurosporenoate glycosyltransferase: G8O30_05940.
Malonyl-[acyl-carrier protein] + Hexadecanoyl-[acp] <=> 3-Oxostearoyl-[acp]. Hexadecanoyl-[acp] + Malonyl-[acyl-carrier protein] <=> 3-Oxostearoyl-[acp] + Acyl-carrier protein + CO2 (R07762, EC 2.3.1.179). Catalysed by 3-oxoacyl-[acyl-carrier-protein] synthase II: fabF.
3-Oxostearoyl-[acp] <=> (3R)-3-Hydroxyoctadecanoyl-[acyl-carrier protein]. 3-Oxostearoyl-[acp] + NADPH + H+ <=> (3R)-3-Hydroxyoctadecanoyl-[acyl-carrier protein] + NADP+ (R07763, EC 1.1.1.100). Catalysed by 3-oxoacyl-[acyl-carrier protein] reductase: fabG, G8O30_05220, G8O30_06295, G8O30_11925.
(3R)-3-Hydroxyoctadecanoyl-[acyl-carrier protein] <=> (2E)-Octadecenoyl-[acp]. (3R)-3-Hydroxyoctadecanoyl-[acyl-carrier protein] <=> (2E)-Octadecenoyl-[acp] + H2O (R07764, EC 2.3.1.-, 4.2.1.-). Catalysed by 3-hydroxyacyl-[acyl-carrier-protein] dehydratase: fabZ.
(2E)-Octadecenoyl-[acp] <=> Octadecanoyl-[acyl-carrier protein]. (2E)-Octadecenoyl-[acp] + NADH + H+ <=> Octadecanoyl-[acyl-carrier protein] + NAD+ (R07765, EC 1.3.1.9). Catalysed by enoyl-[acyl-carrier protein] reductase I: fabI.
Octanoic acid <=> [Lipoyl-carrier protein E2]-N6-octanoyl-L-lysine. ATP + Octanoic acid + Lipoyl-carrier protein E2 <=> [Lipoyl-carrier protein E2]-N6-octanoyl-L-lysine + AMP + Diphosphate (R12429, EC 6.3.1.20). Catalysed by lipoate---protein ligase: G8O30_03085.
CoA <=> Acyl-carrier protein. CoA + Apo-[acyl-carrier protein] <=> Adenosine 3',5'-bisphosphate + Acyl-carrier protein (R01625, EC 2.7.8.7). Catalysed by holo-[acyl-carrier protein] synthase: G8O30_15220.
Acetoacetyl-CoA <=> Acetoacetate. Succinyl-CoA + Acetoacetate <=> Succinate + Acetoacetyl-CoA (R00410, EC 2.8.3.5). Catalysed by 3-oxoacid CoA-transferase subunit A: G8O30_02610; 3-oxoacid CoA-transferase subunit B: G8O30_02615.
Acetoacetyl-CoA <=> (S)-3-Hydroxybutanoyl-CoA. (S)-3-Hydroxybutanoyl-CoA + NADP+ <=> Acetoacetyl-CoA + NADPH + H+ (R01976, EC 1.1.1.157). Catalysed by 3-hydroxybutyryl-CoA dehydrogenase: G8O30_12655.
Propanoyl-CoA <=> Propanoyl phosphate. Propanoyl-CoA + Orthophosphate <=> Propanoyl phosphate + CoA (R00921, EC 2.3.1.8). Catalysed by phosphate acetyltransferase: pta.
Propanoyl-CoA <=> 2-Methylacetoacetyl-CoA. Propanoyl-CoA + Acetyl-CoA <=> CoA + 2-Methylacetoacetyl-CoA (R00927, EC 2.3.1.16). Catalysed by acetyl-CoA acyltransferase: G8O30_10860.
Propanoyl-CoA <=> Enzyme N6-(S-propyldihydrolipoyl)lysine. Propanoyl-CoA + Enzyme N6-(dihydrolipoyl)lysine <=> CoA + Enzyme N6-(S-propyldihydrolipoyl)lysine (R10998, EC 2.3.1.168). Catalysed by 2-oxoisovalerate dehydrogenase E2 component (dihydrolipoyl transacylase): G8O30_07425.
L-Glutamate <=> L-Glutamine. L-Glutamine + H2O <=> L-Glutamate + Ammonia (R00256, EC 3.5.1.2, 6.3.5.5). Catalysed by glutaminase: glsA (G8O30_04180); carbamoyl-phosphate synthase large subunit: carB, G8O30_12160; carbamoyl-phosphate synthase small subunit: carA; phosphoribosylformylglycinamidine synthase subunit PurQ / glutaminase: purQ.
2-Oxoglutaramate <=> 2-Oxoglutarate. 2-Oxoglutaramate + H2O <=> 2-Oxoglutarate + Ammonia (R00269, EC 3.5.1.3). Catalysed by omega-amidase: G8O30_03750.
L-Glutamate <=> D-Glutamate (R00260, EC 5.1.1.3). Catalysed by glutamate racemase: racE (G8O30_09310).
L-Glutamate <=> (S)-1-Pyrroline-5-carboxylate. (S)-1-Pyrroline-5-carboxylate + NAD+ + 2 H2O <=> L-Glutamate + NADH + H+ (R00707, EC 1.2.1.88). Catalysed by 1-pyrroline-5-carboxylate dehydrogenase: pruA.
2-Oxoglutarate <=> L-Glutamate. L-Glutamate + NAD+ + H2O <=> 2-Oxoglutarate + Ammonia + NADH + H+ (R00243, EC 1.4.1.2). Catalysed by glutamate dehydrogenase: G8O30_06980.
(4R)-4-Hydroxy-2-oxoglutarate <=> L-erythro-4-Hydroxyglutamate. L-erythro-4-Hydroxyglutamate + 2-Oxoglutarate <=> (4R)-4-Hydroxy-2-oxoglutarate + L-Glutamate (R05052, EC 2.6.1.1). Catalysed by aspartate aminotransferase: G8O30_06695.
L-erythro-4-Hydroxyglutamate <=> L-1-Pyrroline-3-hydroxy-5-carboxylate. L-1-Pyrroline-3-hydroxy-5-carboxylate + NAD+ + 2 H2O <=> L-erythro-4-Hydroxyglutamate + NADH + H+ (R04444, EC 1.2.1.88). Catalysed by 1-pyrroline-5-carboxylate dehydrogenase: pruA.
L-erythro-4-Hydroxyglutamate <=> L-1-Pyrroline-3-hydroxy-5-carboxylate. L-1-Pyrroline-3-hydroxy-5-carboxylate + NADP+ + 2 H2O <=> L-erythro-4-Hydroxyglutamate + NADPH + H+ (R04445, EC 1.2.1.88). Catalysed by 1-pyrroline-5-carboxylate dehydrogenase: pruA.
L-erythro-4-Hydroxyglutamate <=> L-4-Hydroxyglutamate semialdehyde. L-erythro-4-Hydroxyglutamate + NADH + H+ <=> L-4-Hydroxyglutamate semialdehyde + NAD+ + H2O (R05051, EC 1.2.1.88). Catalysed by 1-pyrroline-5-carboxylate dehydrogenase: pruA.
(4R)-4-Hydroxy-2-oxoglutarate <=> L-erythro-4-Hydroxyglutamate. D-Aspartate + (4R)-4-Hydroxy-2-oxoglutarate <=> Oxaloacetate + L-erythro-4-Hydroxyglutamate (R05053, EC 2.6.1.21). Catalysed by D-alanine transaminase: dat (G8O30_09985).
Pyridoxine <=> Pyridoxine phosphate. ATP + Pyridoxine <=> ADP + Pyridoxine phosphate (R01909, EC 2.7.1.35). Catalysed by pyridoxine kinase: pdxK (G8O30_12795).
Glycine <=> L-2-Amino-3-oxobutanoic acid. Acetyl-CoA + Glycine <=> CoA + L-2-Amino-3-oxobutanoic acid (R00371, EC 2.3.1.29). Catalysed by glycine C-acetyltransferase: G8O30_12900.
Acetate <=> Acetyl adenylate. ATP + Acetate <=> Diphosphate + Acetyl adenylate (R00316, EC 6.2.1.1). Catalysed by acetyl-CoA synthetase: G8O30_09760, acsA, G8O30_11250.
Acetyl adenylate <=> Acetyl-CoA. Acetyl adenylate + CoA <=> AMP + Acetyl-CoA (R00236, EC 6.2.1.1). Catalysed by acetyl-CoA synthetase: G8O30_09760, acsA, G8O30_11250.
Pyruvate <=> L-Cysteine. L-Cysteine + H2O <=> Hydrogen sulfide + Pyruvate + Ammonia (R00782, EC 4.4.1.1). Catalysed by cystathionine gamma-lyase / homocysteine desulfhydrase: G8O30_08385.
L-Cystine <=> Thiocysteine. L-Cystine + H2O <=> Pyruvate + Ammonia + Thiocysteine (R02408, EC 4.4.1.1). Catalysed by cystathionine gamma-lyase / homocysteine desulfhydrase: G8O30_08385.
L-Cysteate <=> 3-Sulfopyruvate. L-Cysteate + 2-Oxoglutarate <=> 3-Sulfopyruvate + L-Glutamate (R02433, EC 2.6.1.1). Catalysed by aspartate aminotransferase: G8O30_06695.
Pyruvate <=> D-Alanine. D-Alanine + 2-Oxoglutarate <=> Pyruvate + D-Glutamate (R01148, EC 2.6.1.21). Catalysed by D-alanine transaminase: dat.
D-Alanine <=> D-Alanyl-D-alanine. ATP + 2 D-Alanine <=> ADP + Orthophosphate + D-Alanyl-D-alanine (R01150, EC 6.3.2.4). Catalysed by D-alanine-D-alanine ligase: G8O30_15170.
Pyruvate <=> D-Alanine. D-Amino acid + Pyruvate <=> 2-Oxo acid + D-Alanine (R01344, EC 2.6.1.21). Catalysed by D-alanine transaminase: dat.
3-Sulfinylpyruvate <=> 3-Sulfino-L-alanine. 3-Sulfino-L-alanine + 2-Oxoglutarate <=> 3-Sulfinylpyruvate + L-Glutamate (R02619, EC 2.6.1.1). Catalysed by aspartate aminotransferase: G8O30_06695.
L-Cysteine + [Enzyme]-cysteine <=> [Enzyme]-S-sulfanylcysteine. [Enzyme]-cysteine + L-Cysteine <=> [Enzyme]-S-sulfanylcysteine + L-Alanine (R07460, EC 2.8.1.7). Catalysed by cysteine desulfurase: G8O30_08500, G8O30_08685, G8O30_09775.
Mercaptopyruvate <=> L-Cysteine. L-Cysteine + 2-Oxoglutarate <=> Mercaptopyruvate + Glutamate (R00896, EC 2.6.1.1). Catalysed by aspartate aminotransferase: G8O30_06695.
Phosphoenolpyruvate <=> Pyruvate. Nucleoside triphosphate + Pyruvate <=> NDP + Phosphoenolpyruvate (R02320, EC 2.7.1.40). Catalysed by pyruvate kinase: pyk.
Oxaloacetate <=> L-Aspartate. L-Aspartate + H2O + Oxygen <=> Oxaloacetate + Ammonia + Hydrogen peroxide (R00357, EC 1.4.3.16). Catalysed by L-aspartate oxidase: G8O30_08680.
Glyoxylate <=> Glycolate. Glycolate + NAD+ <=> Glyoxylate + NADH + H+ (R00717, EC 1.1.1.26). Catalysed by glyoxylate reductase: G8O30_10675.
2-Oxoglutarate <=> Succinyl-CoA. 2-Oxoglutarate + CoA + NAD+ <=> Succinyl-CoA + CO2 + NADH + H+ (R08549, EC 1.2.1.105). Catalysed by 2-oxoglutarate dehydrogenase E1 component: G8O30_06080; dihydrolipoyl dehydrogenase: lpdA; 2-oxoglutarate dehydrogenase E2 component (dihydrolipoamide succinyltransferase): odhB.
D-Glutamate <=> D-Glutamine. D-Glutamine + H2O <=> D-Glutamate + Ammonia (R01579, EC 3.5.1.2). Catalysed by glutaminase: glsA; phosphoribosylformylglycinamidine synthase subunit PurQ / glutaminase: purQ.
2-Methylpropanoyl-CoA <=> 2-Methylprop-2-enoyl-CoA. 2-Methylpropanoyl-CoA + Acceptor <=> 2-Methylprop-2-enoyl-CoA + Reduced acceptor (R02661, EC 1.3.8.1). Catalysed by butyryl-CoA dehydrogenase: G8O30_12645.
2-Methylpropanoyl-CoA <=> [Dihydrolipoyllysine-residue (2-methylpropanoyl)transferase] S-(2-methylpropanoyl)dihydrolipoyllysine. 2-Methylpropanoyl-CoA + Enzyme N6-(dihydrolipoyl)lysine <=> CoA + [Dihydrolipoyllysine-residue (2-methylpropanoyl)transferase] S-(2-methylpropanoyl)dihydrolipoyllysine (R02662, EC 2.3.1.168). Catalysed by 2-oxoisovalerate dehydrogenase E2 component (dihydrolipoyl transacylase): G8O30_07425.
D-Phenylalanine <=> Phenylpyruvate. D-Phenylalanine + 2-Oxoglutarate <=> Phenylpyruvate + D-Glutamate (R01582, EC 2.6.1.21). Catalysed by D-alanine transaminase: dat.
L-Phenylalanine <=> 2-Phenylacetamide. L-Phenylalanine + Oxygen <=> 2-Phenylacetamide + CO2 (R00698, EC 1.11.1.21). Catalysed by catalase-peroxidase: katG (G8O30_02605).
Mandelonitrile <=> Prunasin. Prunasin + H2O <=> Mandelonitrile + D-Glucose (R02558, EC 3.2.1.21). Catalysed by beta-glucosidase: G8O30_01150.
Prunasin <=> Amygdalin. Prunasin + D-Glucose <=> Amygdalin + H2O (R02985, EC 3.2.1.21). Catalysed by beta-glucosidase: G8O30_01150.
Quercetin <=> Isoquercitrin. Isoquercitrin + H2O <=> Quercetin + beta-D-Glucose (R13065, EC 3.2.1.21). Catalysed by beta-glucosidase: G8O30_01150.
4-Coumaryl alcohol <=> p-Hydroxyphenyl lignin (R04007, EC 1.11.1.21). Catalysed by catalase-peroxidase: katG.
Coniferyl alcohol <=> Guaiacyl lignin (R02596, EC 1.11.1.21). Catalysed by catalase-peroxidase: katG.
Sinapyl alcohol <=> Syringyl lignin (R03919, EC 1.11.1.21). Catalysed by catalase-peroxidase: katG.
Itaconate <=> Itaconyl-CoA. ATP + Itaconate + CoA <=> ADP + Orthophosphate + Itaconyl-CoA (R02404, EC 6.2.1.5). Catalysed by succinyl-CoA synthetase alpha subunit: sucD; succinyl-CoA synthetase beta subunit: sucC.
GTP <=> Guanosine 3'-diphosphate 5'-triphosphate. ATP + GTP <=> AMP + Guanosine 3'-diphosphate 5'-triphosphate (R00429, EC 2.7.6.5). Catalysed by GTP diphosphokinase / guanosine-3',5'-bis(diphosphate) 3'-diphosphatase: G8O30_08575; GTP pyrophosphokinase: G8O30_03490.
Guanosine 3'-diphosphate 5'-triphosphate <=> Guanosine 3',5'-bis(diphosphate). Guanosine 3'-diphosphate 5'-triphosphate + H2O <=> Guanosine 3',5'-bis(diphosphate) + Orthophosphate (R03409, EC 3.6.1.11, 3.6.1.40). Catalysed by exopolyphosphatase / guanosine-5'-triphosphate,3'-diphosphate pyrophosphatase: ppx (G8O30_03930).
Guanosine 3',5'-bis(diphosphate) <=> GDP. Guanosine 3',5'-bis(diphosphate) + H2O <=> GDP + Diphosphate (R00336, EC 3.1.7.2). Catalysed by GTP diphosphokinase / guanosine-3',5'-bis(diphosphate) 3'-diphosphatase: G8O30_08575.
GDP <=> GTP. GTP + Pyruvate <=> GDP + Phosphoenolpyruvate (R00430, EC 2.7.1.40). Catalysed by pyruvate kinase: pyk.
Guanosine <=> Guanine. Guanosine + H2O <=> Guanine + D-Ribose (R01677, EC 3.2.2.1). Catalysed by purine nucleosidase: G8O30_06410, G8O30_11825.
Guanine <=> GMP. GMP + Diphosphate <=> Guanine + 5-Phospho-alpha-D-ribose 1-diphosphate (R01229, EC 2.4.2.8). Catalysed by hypoxanthine phosphoribosyltransferase: hpt (G8O30_14050).
Xanthosine <=> Xanthine. Xanthosine + H2O <=> Xanthine + D-Ribose (R02143, EC 3.2.2.1). Catalysed by purine nucleosidase: G8O30_06410, G8O30_11825.
Xanthine <=> Xanthosine 5'-phosphate. Xanthosine 5'-phosphate + Diphosphate <=> Xanthine + 5-Phospho-alpha-D-ribose 1-diphosphate (R02142, EC 2.4.2.8). Catalysed by hypoxanthine phosphoribosyltransferase: hpt.
Xanthosine <=> Xanthine. Xanthosine + Orthophosphate <=> Xanthine + alpha-D-Ribose 1-phosphate (R02297, EC 2.4.2.1). Catalysed by purine-nucleoside phosphorylase: G8O30_07185; purine-nucleoside phosphorylase: deoD.
dGTP <=> dGMP. dGTP + H2O <=> dGMP + Diphosphate (R01855, EC 3.6.1.-). Catalysed by XTP/dITP diphosphohydrolase: G8O30_09295.
Deoxyguanosine <=> dGMP. ATP + Deoxyguanosine <=> ADP + dGMP (R01967, EC 2.7.1.113). Catalysed by deoxyguanosine kinase: G8O30_13775.
Deoxyguanosine <=> Guanine. Deoxyguanosine + Orthophosphate <=> Guanine + 2-Deoxy-D-ribose 1-phosphate (R01969, EC 2.4.2.1). Catalysed by purine-nucleoside phosphorylase: G8O30_07185; purine-nucleoside phosphorylase: deoD.
Dihydrofolate <=> Folate. Dihydrofolate + NAD+ <=> Folate + NADH + H+ (R02235, EC 1.5.1.3). Catalysed by dihydrofolate reductase: G8O30_06430.
Folate <=> Tetrahydrofolate. Tetrahydrofolate + 2 NAD+ <=> Folate + 2 NADH + 2 H+ (R00937, EC 1.5.1.3). Catalysed by dihydrofolate reductase: G8O30_06430.
Folinic acid <=> 5,10-Methenyltetrahydrofolate. ATP + Folinic acid + H+ <=> ADP + Orthophosphate + 5,10-Methenyltetrahydrofolate (R02301, EC 6.3.3.2). Catalysed by 5-formyltetrahydrofolate cyclo-ligase: G8O30_07830.
Tetrahydrofolate <=> 10-Formyltetrahydrofolate. L-Methionyl-tRNA + 10-Formyltetrahydrofolate <=> Tetrahydrofolate + N-Formylmethionyl-tRNA (R03940, EC 2.1.2.9). Catalysed by methionyl-tRNA formyltransferase: G8O30_04630.
Tetrahydrofolate <=> 5,10-Methenyltetrahydrofolate. 5'-Phosphoribosylglycinamide + 5,10-Methenyltetrahydrofolate + H2O <=> 5'-Phosphoribosyl-N-formylglycinamide + Tetrahydrofolate (R04326, EC 2.1.2.2). Catalysed by phosphoribosylglycinamide formyltransferase 1: purN.
Folate <=> Tetrahydrofolate. Tetrahydrofolate + 2 NADP+ <=> Folate + 2 NADPH + 2 H+ (R00940, EC 1.5.1.3). Catalysed by dihydrofolate reductase: G8O30_06430.
Dihydrofolate <=> Folate. Dihydrofolate + NADP+ <=> Folate + NADPH + H+ (R02236, EC 1.5.1.3). Catalysed by dihydrofolate reductase: G8O30_06430.
L-Methionine <=> Methanethiol. O-Acetyl-L-homoserine + Methanethiol <=> L-Methionine + Acetate (R00651, EC 2.5.1.49). Catalysed by O-acetylhomoserine (thiol)-lyase: G8O30_11270.
Adenosine <=> Adenine. Adenosine + H2O <=> Adenine + D-Ribose (R01245, EC 3.2.2.1). Catalysed by purine nucleosidase: G8O30_06410, G8O30_11825.
Adenosine <=> Adenine. Adenosine + Orthophosphate <=> Adenine + alpha-D-Ribose 1-phosphate (R01561, EC 2.4.2.1). Catalysed by purine-nucleoside phosphorylase: G8O30_07185; purine-nucleoside phosphorylase: deoD; purine-nucleoside/S-methyl-5'-thioadenosine phosphorylase / adenosine deaminase: pgeF.
AMP <=> Adenine. AMP + Diphosphate <=> Adenine + 5-Phospho-alpha-D-ribose 1-diphosphate (R00190, EC 2.4.2.7). Catalysed by adenine phosphoribosyltransferase: G8O30_08580.
dATP <=> dADP. dATP + Pyruvate <=> dADP + Phosphoenolpyruvate (R01138, EC 2.7.1.40). Catalysed by pyruvate kinase: pyk.
dADP <=> dAMP. ATP + dAMP <=> ADP + dADP (R01547, EC 2.7.4.3). Catalysed by adenylate kinase: G8O30_14475.
Deoxyadenosine <=> Adenine. Deoxyadenosine + Orthophosphate <=> Adenine + 2-Deoxy-D-ribose 1-phosphate (R02557, EC 2.4.2.1). Catalysed by purine-nucleoside phosphorylase: G8O30_07185; purine-nucleoside phosphorylase: deoD.
dAMP <=> Deoxyadenosine. ATP + Deoxyadenosine <=> ADP + dAMP (R02089, EC 2.7.1.76). Catalysed by deoxyadenosine/deoxycytidine kinase: G8O30_13770.
L-Methionine <=> L-Methionine S-oxide. L-Methionine + Thioredoxin disulfide + H2O <=> L-Methionine S-oxide + Thioredoxin (R02025, EC 1.8.4.14). Catalysed by L-methionine (R)-S-oxide reductase: G8O30_09800.
Cob(I)yrinate a,c diamide <=> Adenosyl cobyrinate a,c diamide. Cob(I)yrinate a,c diamide + ATP <=> Adenosyl cobyrinate a,c diamide + Triphosphate (R05220, EC 2.5.1.17). Catalysed by cob(I)alamin adenosyltransferase: G8O30_00010, G8O30_01835.
1-(5'-Phosphoribosyl)-5-amino-4-imidazolecarboxamide <=> 5-Amino-4-imidazolecarboxyamide. 1-(5'-Phosphoribosyl)-5-amino-4-imidazolecarboxamide + Diphosphate <=> 5-Amino-4-imidazolecarboxyamide + 5-Phospho-alpha-D-ribose 1-diphosphate (R04378, EC 2.4.2.7). Catalysed by adenine phosphoribosyltransferase: G8O30_08580.
Inosine <=> Hypoxanthine. Inosine + H2O <=> Hypoxanthine + D-Ribose (R01770, EC 3.2.2.1). Catalysed by purine nucleosidase: G8O30_06410, G8O30_11825.
Hypoxanthine <=> Adenine. Adenine + H2O <=> Hypoxanthine + Ammonia (R01244, EC 3.5.4.2). Catalysed by adenine deaminase: G8O30_00135, ade (G8O30_01375).
Hypoxanthine <=> Deoxyinosine. Deoxyinosine + Orthophosphate <=> Hypoxanthine + 2-Deoxy-D-ribose 1-phosphate (R02748, EC 2.4.2.1). Catalysed by purine-nucleoside phosphorylase: G8O30_07185; purine-nucleoside phosphorylase: deoD.
IMP <=> Hypoxanthine. IMP + Diphosphate <=> Hypoxanthine + 5-Phospho-alpha-D-ribose 1-diphosphate (R01132, EC 2.4.2.8). Catalysed by hypoxanthine phosphoribosyltransferase: hpt.
IMP <=> GMP. IMP + Ammonia + NADP+ <=> GMP + NADPH + H+ (R01134, EC 1.7.1.7). Catalysed by GMP reductase: guaC (G8O30_13270).
Dimethylallyl diphosphate <=> tRNA containing 6-isopentenyladenosine. Dimethylallyl diphosphate + tRNA adenine <=> Diphosphate + tRNA containing 6-isopentenyladenosine (R01122, EC 2.5.1.75). Catalysed by tRNA dimethylallyltransferase: miaA (G8O30_05355).
3-Methyl-2-oxobutanoic acid <=> L-Valine. L-Valine + H2O + NAD+ <=> 3-Methyl-2-oxobutanoic acid + Ammonia + NADH + H+ (R01434, EC 1.4.1.9). Catalysed by leucine dehydrogenase: G8O30_07450.
3-Methyl-2-oxobutanoic acid <=> [Dihydrolipoyllysine-residue (2-methylpropanoyl)transferase] S-(2-methylpropanoyl)dihydrolipoyllysine. 3-Methyl-2-oxobutanoic acid + Enzyme N6-(lipoyl)lysine <=> [Dihydrolipoyllysine-residue (2-methylpropanoyl)transferase] S-(2-methylpropanoyl)dihydrolipoyllysine + CO2 (R01701, EC 1.2.4.4). Catalysed by 2-oxoisovalerate dehydrogenase E1 component subunit alpha: G8O30_07435; 2-oxoisovalerate dehydrogenase E1 component subunit beta: G8O30_07430.
2-Oxobutanoate <=> 2-(alpha-Hydroxypropyl)thiamine diphosphate. 2-Oxobutanoate + Thiamin diphosphate <=> 2-(alpha-Hydroxypropyl)thiamine diphosphate + CO2 (R10996, EC 1.2.4.4). Catalysed by 2-oxoisovalerate dehydrogenase E1 component subunit alpha: G8O30_07435; 2-oxoisovalerate dehydrogenase E1 component subunit beta: G8O30_07430.
2-(alpha-Hydroxypropyl)thiamine diphosphate <=> Enzyme N6-(S-propyldihydrolipoyl)lysine. 2-(alpha-Hydroxypropyl)thiamine diphosphate + Enzyme N6-(lipoyl)lysine <=> Enzyme N6-(S-propyldihydrolipoyl)lysine + Thiamin diphosphate (R10997, EC 1.2.4.4). Catalysed by 2-oxoisovalerate dehydrogenase E1 component subunit alpha: G8O30_07435; 2-oxoisovalerate dehydrogenase E1 component subunit beta: G8O30_07430.
(S)-3-Methyl-2-oxopentanoic acid <=> L-Isoleucine. L-Isoleucine + NAD+ + H2O <=> (S)-3-Methyl-2-oxopentanoic acid + Ammonia + NADH + H+ (R02196, EC 1.4.1.9). Catalysed by leucine dehydrogenase: G8O30_07450.
(S)-3-Methyl-2-oxopentanoic acid <=> [Dihydrolipoyllysine-residue (2-methylpropanoyl)transferase] S-(2-methylbutanoyl)dihydrolipoyllysine. (S)-3-Methyl-2-oxopentanoic acid + Enzyme N6-(lipoyl)lysine <=> [Dihydrolipoyllysine-residue (2-methylpropanoyl)transferase] S-(2-methylbutanoyl)dihydrolipoyllysine + CO2 (R04225, EC 1.2.4.4). Catalysed by 2-oxoisovalerate dehydrogenase E1 component subunit alpha: G8O30_07435; 2-oxoisovalerate dehydrogenase E1 component subunit beta: G8O30_07430.
(S)-2-Methylbutanoyl-CoA <=> [Dihydrolipoyllysine-residue (2-methylpropanoyl)transferase] S-(2-methylbutanoyl)dihydrolipoyllysine. (S)-2-Methylbutanoyl-CoA + Enzyme N6-(dihydrolipoyl)lysine <=> CoA + [Dihydrolipoyllysine-residue (2-methylpropanoyl)transferase] S-(2-methylbutanoyl)dihydrolipoyllysine (R03174, EC 2.3.1.168). Catalysed by 2-oxoisovalerate dehydrogenase E2 component (dihydrolipoyl transacylase): G8O30_07425.
D-Fructose <=> D-Fructose 6-phosphate. ATP + D-Fructose <=> ADP + D-Fructose 6-phosphate (R00760, EC 2.7.1.4). Catalysed by fructokinase: G8O30_12830.
D-Fructose 1-phosphate <=> Glycerone phosphate. D-Fructose 1-phosphate <=> Glycerone phosphate + D-Glyceraldehyde (R02568, EC 4.1.2.13). Catalysed by fructose-bisphosphate aldolase, class II: G8O30_12610.
beta-D-Glucose <=> beta-D-Glucose 6-phosphate. ATP + beta-D-Glucose <=> ADP + beta-D-Glucose 6-phosphate (R01600, EC 2.7.1.2). Catalysed by glucokinase: G8O30_07805.
alpha-D-Glucose <=> Dextrin. Dextrin + H2O <=> D-Glucose + Dextrin (R01791, EC 3.2.1.10). Catalysed by oligo-1,6-glucosidase: G8O30_02150.
alpha-D-Glucose 6-phosphate <=> alpha-D-Glucose. Protein N(pi)-phospho-L-histidine + D-Glucose <=> Protein histidine + alpha-D-Glucose 6-phosphate (R02738, EC 2.7.1.199). Catalysed by sugar PTS system EIIA component: G8O30_06380; glucose PTS system EIICBA or EIICB component: G8O30_00960.
CTP <=> CMP. CTP + H2O <=> CMP + Diphosphate (R00515, EC 3.6.1.-). Catalysed by nucleoside triphosphate pyrophosphatase: G8O30_08775.
Cytidine <=> Uridine. Cytidine + H2O <=> Uridine + Ammonia (R01878, EC 3.5.4.5). Catalysed by cytidine deaminase: G8O30_08075.
Cytidine <=> Cytosine. Cytidine + Orthophosphate <=> Cytosine + alpha-D-Ribose 1-phosphate (R02296, EC 2.4.2.2). Catalysed by pyrimidine-nucleoside phosphorylase: G8O30_07180.
CMP <=> Cytidine. ATP + Cytidine <=> ADP + CMP (R00513, EC 2.7.1.48). Catalysed by uridine kinase: udk (G8O30_08425).
CMP <=> Cytidine. UTP + Cytidine <=> UDP + CMP (R00516). Catalysed by uridine kinase: udk.
CMP <=> Cytidine. GTP + Cytidine <=> GDP + CMP (R00517, EC 2.7.1.48). Catalysed by uridine kinase: udk.
CMP <=> Cytidine. dATP + Cytidine <=> dADP + CMP (R01548). Catalysed by uridine kinase: udk.
CMP <=> Cytidine. dGTP + Cytidine <=> dGDP + CMP (R02091). Catalysed by uridine kinase: udk.
CMP <=> Cytidine. dCTP + Cytidine <=> dCDP + CMP (R02371). Catalysed by uridine kinase: udk.
CMP <=> Cytidine. dUTP + Cytidine <=> dUDP + CMP (R02372). Catalysed by uridine kinase: udk.
CDP <=> CMP. ATP + CMP <=> ADP + CDP (R00512, EC 2.7.4.25). Catalysed by CMP/dCMP kinase: G8O30_06940.
dUDP <=> dUMP. ATP + dUMP <=> ADP + dUDP (R02098, EC 2.7.4.9). Catalysed by dTMP kinase: G8O30_13845.
dUMP <=> dCMP. dCMP + H2O <=> dUMP + Ammonia (R01663, EC 3.5.4.12). Catalysed by dCMP deaminase: G8O30_08235.
D-Lysine <=> 6-Amino-2-oxohexanoate. D-Lysine + 2-Oxo acid <=> 6-Amino-2-oxohexanoate + D-Amino acid (R02851, EC 2.6.1.21). Catalysed by D-alanine transaminase: dat.
L-Serine <=> Dehydroalanine. L-Serine <=> Dehydroalanine + H2O (R00590, EC 4.3.1.17). Catalysed by L-serine dehydratase: sdaAB, sdaAA.
L-Serine <=> 5,10-Methylenetetrahydromethanopterin. L-Serine + 5,6,7,8-Tetrahydromethanopterin <=> 5,10-Methylenetetrahydromethanopterin + Glycine + H2O (R09099, EC 2.1.2.1). Catalysed by glycine hydroxymethyltransferase: G8O30_12475.
Uroporphyrinogen I <=> Coproporphyrinogen I. Uroporphyrinogen I <=> Coproporphyrinogen I + 4 CO2 (R04972, EC 4.1.1.37). Catalysed by uroporphyrinogen decarboxylase: hemE.
Heme <=> Heme O. Heme + H2O + trans,trans-Farnesyl diphosphate <=> Heme O + Diphosphate (R07411, EC 2.5.1.141). Catalysed by heme o synthase: G8O30_04205.
Heme O <=> Heme A. Heme O + H2O + 2 Acceptor <=> Heme A + 2 Reduced acceptor (R07412, EC 1.17.99.9). Catalysed by heme a synthase: G8O30_04200.
L-Proline <=> Hydroxyproline. L-Proline + 2-Oxoglutarate + Oxygen <=> Hydroxyproline + Succinate + CO2 (R01252, EC 1.14.11.2). Catalysed by prolyl 4-hydroxylase: G8O30_14840.
Hydroxyproline <=> L-1-Pyrroline-3-hydroxy-5-carboxylate. Hydroxyproline + NAD+ <=> L-1-Pyrroline-3-hydroxy-5-carboxylate + NADH + H+ (R03291, EC 1.5.1.2). Catalysed by pyrroline-5-carboxylate reductase: proC.
Hydroxyproline <=> L-1-Pyrroline-3-hydroxy-5-carboxylate. Hydroxyproline + NADP+ <=> L-1-Pyrroline-3-hydroxy-5-carboxylate + NADPH + H+ (R03293, EC 1.5.1.2). Catalysed by pyrroline-5-carboxylate reductase: proC.
alpha-D-Ribose 1-phosphate <=> D-Ribose 5-phosphate (R01057, EC 5.4.2.2, 5.4.2.7). Catalysed by phosphoglucomutase: G8O30_02170; phosphopentomutase: deoB (G8O30_07190).
UMP <=> UTP. UTP + H2O <=> UMP + Diphosphate (R00662, EC 3.6.1.-). Catalysed by nucleoside triphosphate pyrophosphatase: G8O30_08775.
UMP <=> Uracil. UMP + Diphosphate <=> Uracil + 5-Phospho-alpha-D-ribose 1-diphosphate (R00966, EC 2.4.2.9). Catalysed by uracil phosphoribosyltransferase: upp (G8O30_12470); pyrimidine operon attenuation protein / uracil phosphoribosyltransferase: pyrR (G8O30_04530).
UMP <=> Uridine. UTP + Uridine <=> UDP + UMP (R00967). Catalysed by uridine kinase: udk.
UMP <=> Uridine. GTP + Uridine <=> GDP + UMP (R00968, EC 2.7.1.48). Catalysed by uridine kinase: udk.
UMP <=> Uridine. ITP + Uridine <=> IDP + UMP (R00970). Catalysed by uridine kinase: udk.
UMP <=> Uridine. dGTP + Uridine <=> dGDP + UMP (R01880). Catalysed by uridine kinase: udk.
UMP <=> Uridine. dTTP + Uridine <=> dTDP + UMP (R02097). Catalysed by uridine kinase: udk.
UMP <=> Uridine. dCTP + Uridine <=> dCDP + UMP (R02327). Catalysed by uridine kinase: udk.
UMP <=> Uridine. dUTP + Uridine <=> dUDP + UMP (R02332). Catalysed by uridine kinase: udk.
Thiamin diphosphate <=> Thiamin monophosphate. Thiamin diphosphate + H2O <=> Thiamin monophosphate + Orthophosphate (R00615, EC 3.6.1.-). Catalysed by ribosome biogenesis GTPase / thiamine phosphate phosphatase: rsgA.
Thiamin diphosphate <=> Thiamin triphosphate. Thiamin diphosphate + ADP <=> Thiamin triphosphate + AMP (R11319, EC 2.7.4.3). Catalysed by adenylate kinase: G8O30_14475.
Inositol 1-phosphate <=> myo-Inositol. Inositol 1-phosphate + H2O <=> myo-Inositol + Orthophosphate (R01185, EC 3.1.3.25). Catalysed by myo-inositol-1(or 4)-monophosphatase: G8O30_04130.
Links Menaquinol and Menaquinone. 2 Menaquinol + Oxygen + n H+ <=> 2 Menaquinone + 2 H2O + n H+ (R09492, EC 7.1.1.5). Catalysed by cytochrome aa3-600 menaquinol oxidase subunit II: qoxA (G8O30_12880); cytochrome aa3-600 menaquinol oxidase subunit I: qoxB (G8O30_12875); cytochrome aa3-600 menaquinol oxidase subunit III: qoxC (G8O30_12870); cytochrome aa3-600 menaquinol oxidase subunit IV: qoxD (G8O30_12865).
Menaquinone <=> Menaquinol. Menaquinone + H+ + NADH <=> Menaquinol + NAD+ (R02964, EC 1.6.5.2). Catalysed by NAD(P)H dehydrogenase (quinone): wrbA (G8O30_02120).
2-Polyprenyl-6-methoxy-1,4-benzoquinone <=> 2-Polyprenyl-3-methyl-6-methoxy-1,4-benzoquinone. 2-Polyprenyl-6-methoxy-1,4-benzoquinone + S-Adenosyl-L-methionine <=> 2-Polyprenyl-3-methyl-6-methoxy-1,4-benzoquinone + S-Adenosyl-L-homocysteine (R08774). Catalysed by demethylmenaquinone methyltransferase / 2-methoxy-6-polyprenyl-1,4-benzoquinol methylase: G8O30_06865.
Links Ubiquinol and Ubiquinone. 2 Ubiquinol + Oxygen + 4 H+ <=> 2 Ubiquinone + 2 H2O + 4 H+ (R11325, EC 7.1.1.7). Catalysed by cytochrome bd ubiquinol oxidase subunit I: G8O30_10190; cytochrome bd ubiquinol oxidase subunit II: G8O30_10195.
L-Homocysteine <=> Hydrogen sulfide. L-Homocysteine + H2O <=> Hydrogen sulfide + Ammonia + 2-Oxobutanoate (R01283, EC 4.4.1.2). Catalysed by cystathionine gamma-lyase / homocysteine desulfhydrase: G8O30_08385.
meso-2,6-Diaminoheptanedioate <=> UDP-N-acetylmuramoyl-L-alanyl-gamma-D-glutamyl-meso-2,6-diaminopimelate. ATP + UDP-N-acetylmuramoyl-L-alanyl-D-glutamate + meso-2,6-Diaminoheptanedioate <=> ADP + Orthophosphate + UDP-N-acetylmuramoyl-L-alanyl-gamma-D-glutamyl-meso-2,6-diaminopimelate (R02788, EC 6.3.2.13). Catalysed by UDP-N-acetylmuramoyl-L-alanyl-D-glutamate--2,6-diaminopimelate ligase: G8O30_04415, G8O30_14700.
UDP-N-acetylmuramoyl-L-alanyl-gamma-D-glutamyl-meso-2,6-diaminopimelate <=> UDP-N-acetylmuramoyl-L-alanyl-D-glutamyl-6-carboxy-L-lysyl-D-alanyl-D-alanine. ATP + UDP-N-acetylmuramoyl-L-alanyl-gamma-D-glutamyl-meso-2,6-diaminopimelate + D-Alanyl-D-alanine <=> ADP + Orthophosphate + UDP-N-acetylmuramoyl-L-alanyl-D-glutamyl-6-carboxy-L-lysyl-D-alanyl-D-alanine (R04617, EC 6.3.2.10). Catalysed by UDP-N-acetylmuramoyl-tripeptide--D-alanyl-D-alanine ligase: G8O30_15175.
Undecaprenyl-diphospho-N-acetylmuramoyl-L-alanyl-D-glutamyl-meso-2,6-diaminopimeloyl-D-alanyl-D-alanine <=> Undecaprenyl-diphospho-N-acetylmuramoyl-(N-acetylglucosamine)-L-alanyl-D-glutamyl-meso-2,6-diaminopimeloyl-D-alanyl-D-alanine. Undecaprenyl-diphospho-N-acetylmuramoyl-L-alanyl-D-glutamyl-meso-2,6-diaminopimeloyl-D-alanyl-D-alanine + UDP-N-acetyl-alpha-D-glucosamine <=> Undecaprenyl-diphospho-N-acetylmuramoyl-(N-acetylglucosamine)-L-alanyl-D-glutamyl-meso-2,6-diaminopimeloyl-D-alanyl-D-alanine + UDP (R05032, EC 2.4.1.227). Catalysed by UDP-N-acetylglucosamine--N-acetylmuramyl-(pentapeptide) pyrophosphoryl-undecaprenol N-acetylglucosamine transferase: G8O30_06260.
Sucrose <=> D-Glucose + D-Fructose. Sucrose + H2O <=> D-Fructose + D-Glucose (R00801, EC 3.2.1.10, 3.2.1.20, 3.2.1.26). Catalysed by oligo-1,6-glucosidase: G8O30_02150; alpha-glucosidase: G8O30_01200, G8O30_12915; beta-fructofuranosidase: G8O30_11350, G8O30_12825.
alpha,alpha'-Trehalose 6-phosphate <=> D-Glucose. H2O + alpha,alpha'-Trehalose 6-phosphate <=> D-Glucose + D-Glucose 6-phosphate (R00837, EC 3.2.1.93). Catalysed by trehalose-6-phosphate hydrolase: treC (G8O30_13090).
Cellobiose <=> D-Glucose. Cellobiose + H2O <=> 2 D-Glucose (R00306, EC 3.2.1.21). Catalysed by beta-glucosidase: G8O30_01150.
Cellodextrin <=> Cellobiose. Cellodextrin + (n-2) H2O <=> (n-2) D-Glucose + Cellobiose (R02887, EC 3.2.1.21). Catalysed by beta-glucosidase: G8O30_01150.
beta-D-Glucoside <=> D-Glucose. beta-D-Glucoside + H2O <=> D-Glucose + ROH (R03527, EC 3.2.1.21). Catalysed by beta-glucosidase: G8O30_01150.
L-Formylkynurenine <=> Formylanthranilate. L-Formylkynurenine + H2O <=> Formylanthranilate + L-Alanine (R03936, EC 3.7.1.3). Catalysed by kynureninase: kynU.
Formylanthranilate <=> Anthranilate. Formylanthranilate + H2O <=> Formate + Anthranilate (R00988, EC 3.5.1.9). Catalysed by arylformamidase: kynB, G8O30_07325.
Anthranilate <=> L-Kynurenine. L-Kynurenine + H2O <=> Anthranilate + L-Alanine (R00987, EC 3.7.1.3). Catalysed by kynureninase: kynU.
3-Hydroxyanthranilate <=> Cinnavalininate. 2 3-Hydroxyanthranilate + 4 Oxygen <=> Cinnavalininate + 2 Superoxide + 2 Hydrogen peroxide + 2 H+ (R02670, EC 1.11.1.21, 1.11.1.6). Catalysed by catalase: G8O30_13050; catalase-peroxidase: katG.
Nicotinate D-ribonucleotide <=> Nicotinate. Nicotinate D-ribonucleotide + Diphosphate + ADP + Orthophosphate <=> Nicotinate + 5-Phospho-alpha-D-ribose 1-diphosphate + ATP + H2O + H+ (R01724, EC 6.3.4.21). Catalysed by nicotinate phosphoribosyltransferase: G8O30_15830.

The pathway described above: Metabolic pathways - Mangrovibacillus cuniculi
KEGG pathway mcui01100
